# Cardiolipin Biosynthesis CL(22:6(4Z,7Z,10Z,13Z,16Z,19Z)/16:0/16:1(9Z)/18:2(9Z,12Z)) (SMP0683788)

Organism: Rattus norvegicus
Category: Metabolite Pathway / Metabolic
Propagated by homology from SMP02342

## Summary
Cardiolipin (CL) is an important component of the inner mitochondrial membrane where it constitutes about 20% of the total lipid composition. It is essential for the optimal function of numerous enzymes that are involved in mitochondrial energy metabolism (Wikipedia). Cardiolipin biosynthesis occurs mainly in the mitochondria, but there also exists an alternative synthesis route for CDP-diacylglycerol that takes place in the endoplasmic reticulum. This second route may supplement this pathway. All membrane-localized enzymes are coloured dark green in the image. First, dihydroxyacetone phosphate (or glycerone phosphate) from glycolysis is used by the cytosolic enzyme glycerol-3-phosphate dehydrogenase [NAD(+)] to synthesize sn-glycerol 3-phosphate. Second, the mitochondrial outer membrane enzyme glycerol-3-phosphate acyltransferase esterifies an acyl-group to the sn-1 position of sn-glycerol 3-phosphate to form 1-acyl-sn-glycerol 3-phosphate (lysophosphatidic acid or LPA). Third, the enzyme 1-acyl-sn-glycerol-3-phosphate acyltransferase converts LPA into phosphatidic acid (PA or 1,2-diacyl-sn-glycerol 3-phosphate) by esterifying an acyl-group to the sn-2 position of the glycerol backbone. PA is then transferred to the inner mitochondrial membrane to continue cardiolipin synthesis. Fourth, magnesium-dependent phosphatidate cytidylyltransferase catalyzes the conversion of PA into CDP-diacylglycerol. Fifth, CDP-diacylglycerol--glycerol-3-phosphate 3-phosphatidyltransferase synthesizes phosphatidylglycerophosphate (PGP). Sixth, phosphatidylglycerophosphatase and protein-tyrosine phosphatase dephosphorylates PGP to form phosphatidylglycerol (PG). Last, cardiolipin synthase catalyzes the synthesis of cardiolipin by transferring a phosphatidyl group from a second CDP-diacylglycerol to PG. It requires a divalent metal cation cofactor.

## References
PMID 15057822, PMID 22673903, PMID 15489334, PMID 15632090